bin1 (pavan-kumar-s/community_modelling): 4-methylcatechol degradation (ortho cleavage)
Organism: an organism or community that the file does not name
20 reactions and 12 genes.

1. 2-Chloro-2,5-dihydro-5-oxofuran-2-acetate lyase (decyclizing) (rxn02970_c0), EC 5.5.1.7
   2-Chloro-5-oxo-2,5-dihydrofuran-2-acetate ⇌ H+ + 3-Chloro-cis,cis-muconate  (cytosol)
   Genes: NODE_1_940751_941851

2. rxn06910 (rxn06910_c0), EC 5.5.1.7
   3-Chloro-cis,cis-muconate ⇌ 4-Carboxymethylenebut-2-en-4-olide + Cl-  (cytosol)
   Genes: NODE_1_940751_941851
   KEGG R05391; MetaNetX MNXR109539

3. rxn03693 (rxn03693_c0), EC 5.5.1.7
   Cl- + trans-2-Chlorodienelactone ⇌ 2,5-Dichloro-cis,cis-muconate  (cytosol)
   Genes: NODE_1_940751_941851
   KEGG R05392; MetaNetX MNXR109540

4. 2-chloro-2,5-dihydro-5-oxofuran-2-acetate lyase (rxn04649_c0), EC 5.5.1.7
   2,3,5-Trichloro-cis,cis-muconate ⇌ Cl- + 2,5-Dichloro-carboxymethylenebut-2-en-4-olide  (cytosol)
   Genes: NODE_1_940751_941851
   KEGG R06834; MetaNetX MNXR110579

5. 2-chloro-2,5-dihydro-5-oxofuran-2-acetate lyase (decyclizing) (rxn07169_c0), EC 5.5.1.7
   2-Chloro-cis,cis-muconate ⇌ Cl- + trans-4-Carboxymethylenebut-2-en-4-olide  (cytosol)
   Genes: NODE_1_940751_941851
   KEGG R06840; MetaNetX MNXR110584

6. 2,3,5-trichlorodienelactone lyase (decyclizing) (rxn15997_c0), EC 5.5.1.7
   Tetrachloro-cis,cis-muconate ⇌ Cl- + 2,3,5-Trichlorodienelactone  (cytosol)
   Genes: NODE_1_940751_941851

7. chloromuconate cycloisomerase (rxn16079_c0), EC 5.5.1.7
   3,5-Dichloro-2-methylmuconolactone ⇌ H+ + Cl- + 3-Chloro-2-methyldienelactone  (cytosol)
   Genes: NODE_1_940751_941851

8. chloromuconate cycloisomerase (rxn16083_c0), EC 5.5.1.7
   3,5-Dichloro-2-methylmuconate ⇌ Cl- + 2-Chloro-5-methyl-cis-dienelactone  (cytosol)
   Genes: NODE_1_940751_941851

9. 5-oxo-2,5-dihydrofuran-2-acetate delta3-delat2-isomerase (rxn02971_c0), EC 5.3.3.4
   Muconolactone ⇌ 3-oxoadipate-enol-lactone  (cytosol)
   KEGG R04260; MetaNetX MNXR101766

10. 4-Carboxymethylbut-3-en-4-olide enol-lactonohydrolase (rxn02144_c0), EC 3.1.1.24
   H2O + 3-oxoadipate-enol-lactone → H+ + 3-Oxoadipate  (cytosol)
   Genes: NODE_1_1288125_1287388
   KEGG R02991; MetaNetX MNXR102247

11. Succinyl-CoA:3-oxoadipate CoA-transferase (rxn02143_c0), EC 2.8.3.6
   Succinyl-CoA + 3-Oxoadipate ⇌ Succinate + 3-Oxoadipyl-CoA  (cytosol)
   Genes: NODE_1_1292049_1291405 and (NODE_1_1291349_1290726 or NODE_1_1419052_1419693)
   KEGG R02990; MetaNetX MNXR94940

12. Succinyl-CoA:acetyl-CoA C-acyltransferase (rxn00598_c0), EC 2.3.1.16
   CoA + 3-Oxoadipyl-CoA → Acetyl-CoA + Succinyl-CoA  (cytosol)
   Genes: NODE_1_27610_28917 or NODE_1_1419717_1420889 or NODE_1_826870_828063 or NODE_1_1290688_1289486 or NODE_2_265083_263920 or NODE_32_81597_80437 or NODE_43_6507_7667
   KEGG R00829; MetaNetX MNXR94967

13. mucolactone isomerase (rxn12679_c0), EC 5.3.3.4
   mucolactone ⇌ 3-oxoadipate-enol-lactone  (cytosol)
   KEGG R04260; MetaNetX MNXR101766

14. (S)-5-oxo-2,5-dihydrofuran-2-acetate delta3-delat2-isomerase (rxn15642_c0), EC 5.3.3.4
   (+)-Muconolactone ⇌ 3-oxoadipate-enol-lactone  (cytosol)

15. 4-Carboxymethyl-4-methylbut-2-en-1,4-olide methylmutase (rxn03109_c0), EC 5.4.99.14
   4-Methylmuconolactone ⇌ 3-Methylmuconolactone  (cytosol)
   KEGG R04510; MetaNetX MNXR108936

16. 3-methyl-5-oxo-2,5-dihydrofuran-2-acetate delta3-delat2-isomerase (rxn16087_c0), EC 5.3.3.4
   3-Methylmuconolactone ⇌ 4-Methyl-3-oxoadipate-enol-lactone  (cytosol)

17. R09226 (rxn16088_c0), EC 3.1.1.24
   H2O + 4-Methyl-3-oxoadipate-enol-lactone → H+ + 4-Methyl-3-oxoadipate  (cytosol)
   Genes: NODE_1_1288125_1287388

18. 4-Methylmuconolactone lyase (decyclizing) (rxn03612_c0), EC 5.5.1.1
   4-Methylmuconolactone ⇌ H+ + 3-Methyl-cis,cis-muconate  (cytosol)
   Genes: NODE_1_940751_941851
   KEGG R05300; MetaNetX MNXR109464

19. 5-fluoromuconolactone lyase (decyclizing) (rxn07907_c0), EC 5.5.1.7
   H+ + 2-Fluoro-cis,cis-muconate → 5-Fluoromuconolactone  (cytosol)
   Genes: NODE_1_940751_941851
   KEGG R08119; MetaNetX MNXR111698

20. chloromuconate chloromuconate (rxn16077_c0), EC 5.5.1.7
   H+ + 3,5-Dichloro-2-methylmuconate ⇌ 3,5-Dichloro-2-methylmuconolactone  (cytosol)
   Genes: NODE_1_940751_941851